Reactions with no subsystem in an organism or community that the file does not name (part 15 of 112)
Subsystem of pcSecKmarx (edkerk/pcSecYeastSpecies), a genome-scale metabolic model of an organism or community that the file does not name. It holds 17112 reactions and 738 genes.

- G10614 + G10694 -> G10620 + G01813 in the cytoplasm. G10614[c]+G10694[c]<=>G01813[c]+G10620[c], encoded by KLMA_40267.
- G10620 + G01813 -> G10614 + G10694 in the cytoplasm. G10614[c]+G10694[c]<=>G01813[c]+G10620[c], encoded by KLMA_40267.
- G10614 + G10842 -> G10620 + G10843 in the cytoplasm. G10614[c]+G10842[c]<=>G10620[c]+G10843[c], encoded by KLMA_80063.
- G10620 + G10843 -> G10614 + G10842 in the cytoplasm. G10614[c]+G10842[c]<=>G10620[c]+G10843[c], encoded by KLMA_80063.
- G10614 + G10842 -> G10620 + G10843 in the cytoplasm. G10614[c]+G10842[c]<=>G10620[c]+G10843[c], encoded by KLMA_80064.
- G10620 + G10843 -> G10614 + G10842 in the cytoplasm. G10614[c]+G10842[c]<=>G10620[c]+G10843[c], encoded by KLMA_80064.
- G10614 + G10842 -> G10620 + G10843 in the cytoplasm. G10614[c]+G10842[c]<=>G10620[c]+G10843[c], encoded by KLMA_50368.
- G10620 + G10843 -> G10614 + G10842 in the cytoplasm. G10614[c]+G10842[c]<=>G10620[c]+G10843[c], encoded by KLMA_50368.
- G10614 + G10843 -> G10620 + G11055 in the cytoplasm. G10614[c]+G10843[c]<=>G10620[c]+G11055[c], encoded by KLMA_80063.
- G10620 + G11055 -> G10614 + G10843 in the cytoplasm. G10614[c]+G10843[c]<=>G10620[c]+G11055[c], encoded by KLMA_80063.
- G10614 + G10843 -> G10620 + G11055 in the cytoplasm. G10614[c]+G10843[c]<=>G10620[c]+G11055[c], encoded by KLMA_80064.
- G10620 + G11055 -> G10614 + G10843 in the cytoplasm. G10614[c]+G10843[c]<=>G10620[c]+G11055[c], encoded by KLMA_80064.
- G10614 + G10843 -> G10620 + G11055 in the cytoplasm. G10614[c]+G10843[c]<=>G10620[c]+G11055[c], encoded by KLMA_50368.
- G10620 + G11055 -> G10614 + G10843 in the cytoplasm. G10614[c]+G10843[c]<=>G10620[c]+G11055[c], encoded by KLMA_50368.
- mannan + G10614 -> G10620 + G10737 in the cytoplasm. G10614[c]+mannan[c]<=>G10620[c]+G10737[c], encoded by KLMA_80225.
- G10620 + G10737 -> mannan + G10614 in the cytoplasm. G10614[c]+mannan[c]<=>G10620[c]+G10737[c], encoded by KLMA_70427.
- mannan + G10614 -> G10620 + G10737 in the cytoplasm. G10614[c]+mannan[c]<=>G10620[c]+G10737[c], encoded by KLMA_30349.
- G10620 + G10737 -> mannan + G10614 in the cytoplasm. G10614[c]+mannan[c]<=>G10620[c]+G10737[c], encoded by KLMA_80225.
- G10614 + G10737 -> G10620 + G10842 in the cytoplasm. G10614[c]+G10737[c]<=>G10620[c]+G10842[c], encoded by KLMA_70427.
- G10620 + G10737 -> mannan + G10614 in the cytoplasm. G10614[c]+mannan[c]<=>G10620[c]+G10737[c], encoded by KLMA_30349.
- G10614 + G10737 -> G10620 + G10842 in the cytoplasm. G10614[c]+G10737[c]<=>G10620[c]+G10842[c], encoded by KLMA_80225.
- G10620 + G10842 -> G10614 + G10737 in the cytoplasm. G10614[c]+G10737[c]<=>G10620[c]+G10842[c], encoded by KLMA_70427.
- G10614 + G10737 -> G10620 + G10842 in the cytoplasm. G10614[c]+G10737[c]<=>G10620[c]+G10842[c], encoded by KLMA_30349.
- G10620 + G10842 -> G10614 + G10737 in the cytoplasm. G10614[c]+G10737[c]<=>G10620[c]+G10842[c], encoded by KLMA_80225.
- G10620 + G10842 -> G10614 + G10737 in the cytoplasm. G10614[c]+G10737[c]<=>G10620[c]+G10842[c], encoded by KLMA_30349.
- N-acetyl-alpha-D-glucosamine 1-phosphate -> 2 H+ + N-acetyl-D-glucosamine 6-phosphate in the cytoplasm. N-Acetyl-D-glucosamine 1-phosphate 1,6-phosphomutase, encoded by KLMA_80026.
- diphosphate + orotidine 5-(dihydrogen phosphate) -> PRPP + orotate in the cytoplasm. Orotidine-5'-phosphate:diphosphate phospho-alpha-D-ribosyl-transferase, encoded by KLMA_10587.
- GTP + uridine -> 2 H+ + GDP + UMP in the cytoplasm. GTP:uridine 5'-phosphotransferase, encoded by KLMA_50229.
- GTP + uridine -> 2 H+ + GDP + UMP in the cytoplasm. GTP:uridine 5'-phosphotransferase, encoded by KLMA_60464.
- ITP + uridine -> H+ + IDP + UMP in the cytoplasm. ITP:uridine 5'-phosphotransferase, encoded by KLMA_50229.
- H2O + IDP -> H+ + phosphate + IMP in the cytoplasm. IDP phosphohydrolase, encoded by KLMA_30281.
- H2O + IDP -> H+ + phosphate + IMP in the cytoplasm. IDP phosphohydrolase, encoded by KLMA_50381.
- ITP + uridine -> H+ + IDP + UMP in the cytoplasm. ITP:uridine 5'-phosphotransferase, encoded by KLMA_60464.
- H2O + uridine -> D-ribose + uracil in the cytoplasm. Uridine ribohydrolase, encoded by KLMA_10297.
- H+ + ADP + 2-deoxy-D-ribose 5-phosphate -> ATP + 2-deoxy-D-ribose in the cytoplasm. 2-deoxy-D-ribose 5-phosphate[c]+ADP[c]=>2-deoxy-D-ribose[c]+ATP[c], encoded by KLMA_10157.
- H+ + NADPH + L-arabinose -> NADP(+) + L-arabinitol in the cytoplasm. L-Arabitol:NADP+ 1-oxidoreductase, encoded by KLMA_30577.
- H+ + NADPH + L-arabinose -> NADP(+) + L-arabinitol in the cytoplasm. L-Arabitol:NADP+ 1-oxidoreductase, encoded by KLMA_40310.
- H2O + lactose -> alpha-D-glucose + D-galactose in the cytoplasm. Lactose galactohydrolase, encoded by KLMA_30009.
- ATP + D-galactose -> H+ + ADP + alpha-D-galactose 1-phosphate in the cytoplasm. ATP:D-galactose 1-phosphotransferase, encoded by KLMA_20333.
- H2O + raffinose -> D-fructose + melibiose in the extracellular. Raffinose fructohydrolase, encoded by KLMA_10518.
- ATP + D-tagatose 6-phosphate -> H+ + ADP + D-tagatose 1,6-bisphosphate in the cytoplasm. ATP:D-tagatose-6-phosphate 1-phosphotransferase, encoded by KLMA_60461 and KLMA_10341.
- 2 H2O + inulin -> alpha-D-glucose + 2 beta-D-fructose in the extracellular. inulin uptake (kestose hydrolysis), encoded by KLMA_10518.
- oxygen + myo-inositol -> H2O + D-glucuronate in the cytoplasm. myo-Inositol:oxygen oxidoreductase, encoded by KLMA_20050.
- H2O + cellobiose -> 2 beta-D-glucose in the cytoplasm. cellobiose glucohydrolase, encoded by KLMA_30011.
- H2O + cellobiose -> 2 D-glucose in the cytoplasm. cellobiose glucohydrolase, encoded by KLMA_30011.
- H2O + sucrose -> alpha-D-glucose + beta-D-fructose in the extracellular. sucrose alpha-glucohydrolase, encoded by KLMA_10518.
- ATP + beta-D-fructose -> H+ + ADP + beta-D-fructose 6-phosphate in the cytoplasm. ATP:D-fructose 6-phosphotransferase, encoded by KLMA_60412.
- H+ + ATP + D-glucosamine -> ADP + alpha-D-glucosamine 6-phosphate in the cytoplasm. ATP:D-glucosamine 6-phosphotransferase, encoded by KLMA_60412.
- 2 hydrogen peroxide -> 2 H2O + oxygen in the cytoplasm. hydrogen-peroxide:hydrogen-peroxide oxidoreductase, encoded by KLMA_60401.
- 2 hydrogen peroxide -> 2 H2O + oxygen in the cytoplasm. hydrogen-peroxide:hydrogen-peroxide oxidoreductase, encoded by KLMA_50419.
- isocitrate -> glyoxylate + succinate in the cytoplasm. isocitrate glyoxylate-lyase (succinate-forming), encoded by KLMA_70179.
- 3 H+ + 2-methylcitrate -> H2O + (Z)-but-2-ene-1,2,3-tricarboxylate in the mitochondrion. 2-Hydroxybutane-1,2,3-tricarboxylate hydro-lyase, encoded by KLMA_70443.
- H2O + D-myo-inositol 1,3-bisphosphate -> phosphate + 1D-myo-inositol 1-phosphate in the cytoplasm. D-myo-Inositol-1,3-bisphosphate 3-phosphohydrolase, encoded by KLMA_30028.
- H2O + D-myo-inositol 1,3-bisphosphate -> phosphate + 1D-myo-inositol 1-phosphate in the cytoplasm. D-myo-Inositol-1,3-bisphosphate 3-phosphohydrolase, encoded by KLMA_70102.
- H+ + ADP + myo-inositol hexakisphosphate -> ATP + myo-inositol 1,3,4,5,6-pentakisphosphate in the cytoplasm. ATP:1D-myo-inositol 1,3,4,5,6-pentakisphosphate 2-phosphotransferase, encoded by KLMA_70370.
- hydrogen peroxide + methanol -> 2 H2O + formaldehyde in the cytoplasm. methanol:hydrogen-peroxide oxidoreductase, encoded by KLMA_60401.
- hydrogen peroxide + methanol -> 2 H2O + formaldehyde in the cytoplasm. methanol:hydrogen-peroxide oxidoreductase, encoded by KLMA_50419.
- H+ + butanoyl-CoA + FAD -> crotonoyl-CoA + FADH2 in the cytoplasm. Butanoyl-CoA:oxygen 2-oxidoreductase, encoded by KLMA_60029.
- H+ + butanoyl-CoA + FAD -> crotonoyl-CoA + FADH2 in the cytoplasm. Butanoyl-CoA:oxygen 2-oxidoreductase, encoded by KLMA_20263.
- H+ + NADH + (2E)-octadecenoyl-[acp] -> NAD + octadecanoyl-[acp] in the mitochondrion. (2E)-octadecenoyl-[acp][m]+H+[m]+NADH[m]=>NAD[m]+octadecanoyl-[acp][m], encoded by KLMA_40526.
- H2O + octadecanoyl-[acp] -> H+ + ACP1 + stearate in the mitochondrion. H2O[m]+octadecanoyl-[acp][m]=>ACP1[m]+stearate[m], encoded by KLMA_40526.
- H+ + CoA + stearate -> H2O + stearoyl-CoA in the mitochondrion. Stearoyl-CoA hydrolase, encoded by KLMA_60086.
- 2 H+ + 2 ferrocytochrome b5 + oxygen + stearoyl-CoA -> 2 H2O + 2 ferricytochrome b5 + oleoyl-CoA in the mitochondrion. steroyl-CoA,hydrogen-donor:oxygen oxidoreductase, encoded by KLMA_10244.
- H2O + oleoyl-CoA -> H+ + CoA + oleate in the mitochondrion. Oleoyl-CoA hydrolase, encoded by KLMA_60086.
- H+ + CoA + oleate -> H2O + oleoyl-CoA in the mitochondrion. Oleoyl-CoA hydrolase, encoded by KLMA_60086.
- H+ + NADH + oxygen + oleoyl-CoA <-> 2 H2O + NAD + linoleoyl-CoA in the mitochondrion. H+[m]+NADH[m]+oleoyl-CoA[m]+oxygen[m]<=>2 H2O[m]+linoleoyl-CoA[m]+NAD[m], no gene assigned.
- H2O + linoleoyl-CoA -> H+ + CoA + linoleate in the mitochondrion. Linoleoyl-CoA hydrolase, encoded by KLMA_60086.
- 2 H2O + 2 ferricytochrome b5 + N-acylsphingosine -> 2 H+ + 2 ferrocytochrome b5 + oxygen + dihydroceramide in the mitochondrion. dihydroceramide[m]+2 ferrocytochrome b5[m]+2 H+[m]+oxygen[m]<=>2 ferricytochrome b5[m]+2 H2O[m]+N-acylsphingosine[m], encoded by KLMA_40111.
- 2 H+ + 2 ferrocytochrome b5 + oxygen + dihydroceramide -> 2 H2O + 2 ferricytochrome b5 + N-acylsphingosine in the mitochondrion. dihydroceramide[m]+2 ferrocytochrome b5[m]+2 H+[m]+oxygen[m]<=>2 ferricytochrome b5[m]+2 H2O[m]+N-acylsphingosine[m], encoded by KLMA_40111.
- 2 H+ + 2 ferrocytochrome b5 + oxygen + stearoyl-CoA -> 2 H2O + 2 ferricytochrome b5 + oleoyl-CoA in the mitochondrion. steroyl-CoA,hydrogen-donor:oxygen oxidoreductase, encoded by KLMA_30418.
- H2O + stearoyl-CoA -> H+ + CoA + stearate in the mitochondrion. Stearoyl-CoA hydrolase, encoded by KLMA_60086.
- H2O + hexadecenoyl-[acp] -> H+ + ACP1 + palmitoleate in the mitochondrion. H2O[m]+hexadecenoyl-[acp][m]=>ACP1[m]+palmitoleate[m], encoded by KLMA_40526.
- fecosterol[endoplasmic reticulum] -> episterol[endoplasmic reticulum]. fecosterol[r]=>episterol[r], encoded by KLMA_60457.
- NADP(+)[endoplasmic reticulum] + episterol[endoplasmic reticulum] -> H+[endoplasmic reticulum] + NADPH[endoplasmic reticulum] + 5,7,24(28)-ergostatrienol[endoplasmic reticulum]. episterol[r]+NADP(+)[r]=>5,7,24(28)-ergostatrienol[r]+H+[r]+NADPH[r], encoded by KLMA_20308.
- ergosta-5,7,22,24(28)-tetraen-3beta-ol[endoplasmic reticulum] + H+[endoplasmic reticulum] + NADPH[endoplasmic reticulum] -> ergosterol[endoplasmic reticulum] + NADP(+)[endoplasmic reticulum]. ergosterol:NADP+ D24(241)-oxidoreductase, encoded by KLMA_40436.
- NADP(+)[endoplasmic reticulum] + 5,7,24(28)-ergostatrienol[endoplasmic reticulum] -> ergosta-5,7,22,24(28)-tetraen-3beta-ol[endoplasmic reticulum] + H+[endoplasmic reticulum] + NADPH[endoplasmic reticulum]. 5,7,24(28)-ergostatrienol[r]+NADP(+)[r]=>ergosta-5,7,22,24(28)-tetraen-3beta-ol[r]+H+[r]+NADPH[r], encoded by KLMA_60417.
- H+[endoplasmic reticulum] + NADPH[endoplasmic reticulum] + testosterone[endoplasmic reticulum] -> NADP(+)[endoplasmic reticulum] + dihydrotestosterone[endoplasmic reticulum]. 17beta-Hydroxyandrostan-3-one:(acceptor) delta4-oxidoreductase, encoded by KLMA_70185.
- H+[endoplasmic reticulum] + NADPH[endoplasmic reticulum] + androstenedione[endoplasmic reticulum] -> NADP(+)[endoplasmic reticulum] + 5alpha-androstane-3,17-dione[endoplasmic reticulum]. 3-Oxo-5alpha-steroid:(acceptor) delta4-oxidoreductase, encoded by KLMA_70185.
- ATP + CoA + 3alpha,7alpha-dihydroxy-5beta-cholestanate -> AMP + diphosphate + (25R)-3alpha,7alpha-dihydroxy-5beta-cholestanoyl-CoA in the cytoplasm. 3alpha,7alpha-dihydroxy-5beta-cholestanate:CoA ligase (AMP-forming), encoded by KLMA_50235.
- 1,2-diacyl-sn-glycerol + phospholipid -> lysophospholipid + triglyceride in the mitochondrion. Phospholipid:1,2-diacyl-sn-glycerol O-acyltransferase, encoded by KLMA_60455.
- 1,2-diacyl-sn-glycerol[endoplasmic reticulum] + phospholipid[endoplasmic reticulum] -> lysophospholipid[endoplasmic reticulum] + triglyceride[endoplasmic reticulum]. Phospholipid:1,2-diacyl-sn-glycerol O-acyltransferase, encoded by KLMA_60455.
- H+ + CTP + phosphatidate -> CDP-diacylglycerol + diphosphate in the mitochondrion. CTP:phosphatidate cytidyltransferase, encoded by KLMA_60275.
- CDP-diacylglycerol + glycerol 3-phosphate -> H+ + CMP + phosphatidylglycerophosphate in the mitochondrion. CDP-diacylglycerol:sn-glycerol-3-phosphate 3-phosphatidyltransferase, encoded by KLMA_10439.
- H2O + phosphatidylglycerophosphate -> phosphate + phosphatidylglycerol in the mitochondrion. Phosphatidylglycerophosphate phosphohydrolase, encoded by KLMA_60091.
- 2 phosphatidylglycerol -> cardiolipin + glycerol in the mitochondrion. 2 phosphatidylglycerol[m]<=>cardiolipin[m]+glycerol[m], encoded by KLMA_60515.
- cardiolipin + glycerol -> 2 phosphatidylglycerol in the mitochondrion. 2 phosphatidylglycerol[m]<=>cardiolipin[m]+glycerol[m], encoded by KLMA_60515.
- H2O + cardiolipin -> fatty acid + monolysocardiolipin in the mitochondrion. cardiolipin acylhydrolase, encoded by KLMA_30089.
- fatty acid + monolysocardiolipin -> H2O + cardiolipin in the mitochondrion. cardiolipin acylhydrolase, encoded by KLMA_30089.
- H2O + 2-acyl-sn-glycero-3-phosphoethanolamine -> fatty acid + sn-glycero-3-phosphoethanolamine in the cytoplasm. L-2-Lysophosphatidylethanolamine aldehydohydrolase, encoded by KLMA_50177.
- H2O + 2-acyl-sn-glycero-3-phosphoethanolamine -> fatty acid + sn-glycero-3-phosphoethanolamine in the cytoplasm. L-2-Lysophosphatidylethanolamine aldehydohydrolase, encoded by KLMA_10260.
- H2O + 2-acyl-sn-glycero-3-phosphoethanolamine -> fatty acid + sn-glycero-3-phosphoethanolamine in the cytoplasm. L-2-Lysophosphatidylethanolamine aldehydohydrolase, encoded by KLMA_30152.
- H2O + beta-D-galactosyl-(1->4)-beta-D-glucosyl-(1<->1)-ceramide -> D-galactose + beta-D-glucosyl-(1<->1)-ceramide in the cytoplasm. beta-D-Galactosyl-1,4-beta-D-glucosylceramide galactohydrolase, encoded by KLMA_30009.
- H2O + sulfatide -> H+ + sulphate + galactosylceramide in the cytoplasm. Sulfatide sulfohydrolase;, encoded by KLMA_60006.
- H2O + sulfatide -> H+ + sulphate + galactosylceramide in the cytoplasm. Sulfatide sulfohydrolase;, encoded by KLMA_80180.
- H2O + ceramide 1-phosphate -> phosphate + N-acylsphingosine in the cytoplasm. 3-sn-phosphatidate phosphohydrolase, encoded by KLMA_30412.
- H2O + N-acylsphingosine -> fatty acid + sphingosine in the cytoplasm. N-Acylsphingosine amidohydrolase, encoded by KLMA_10782.
- ATP + sphingosine -> H+ + ADP + sphingosine 1-phosphate in the cytoplasm. ATP:sphingosine 1-phosphotransferase;, encoded by KLMA_40194.
- H+ + sphingosine 1-phosphate -> O-phosphoethanolamine + hexadecenal in the cytoplasm. sphingosine-1-phosphate palmitaldehyde-lyase (phosphoethanolamine-forming), encoded by KLMA_30426.
- H2O + sphingosine 1-phosphate -> phosphate + sphingosine in the cytoplasm. 3-sn-phosphatidate phosphohydrolase, encoded by KLMA_30412.
- H2O + sphingosine 1-phosphate -> phosphate + sphingosine in the cytoplasm. 3-sn-phosphatidate phosphohydrolase, encoded by KLMA_10078.
- H2O + sphingosine 1-phosphate -> phosphate + sphingosine in the cytoplasm. 3-sn-phosphatidate phosphohydrolase, encoded by KLMA_20679.
- H2O + ceramide 1-phosphate -> phosphate + N-acylsphingosine in the cytoplasm. 3-sn-phosphatidate phosphohydrolase, encoded by KLMA_10078.
- H2O + ceramide 1-phosphate -> phosphate + N-acylsphingosine in the cytoplasm. 3-sn-phosphatidate phosphohydrolase, encoded by KLMA_20679.
- H+ + NADPH + trans-octadec-2-enoyl-CoA -> NADP(+) + stearoyl-CoA in the cytoplasm. H+[c]+NADPH[c]+trans-octadec-2-enoyl-CoA[c]=>NADP(+)[c]+stearoyl-CoA[c], encoded by KLMA_10196.
- ATP + H2O -> H+ + ADP + phosphate in the cytoplasm. ATP phosphohydrolase, encoded by KLMA_30300.
- ATP + H2O -> H+ + ADP + phosphate in the cytoplasm. ATP phosphohydrolase, encoded by KLMA_20408.
- ATP + H2O -> H+ + ADP + phosphate in the cytoplasm. ATP phosphohydrolase, encoded by KLMA_60284.
- ATP + H2O -> H+ + ADP + phosphate in the cytoplasm. ATP phosphohydrolase, encoded by KLMA_10772.
- ATP + H2O -> H+ + ADP + phosphate in the cytoplasm. ATP phosphohydrolase, encoded by KLMA_50113.
- ATP + H2O -> H+ + ADP + phosphate in the cytoplasm. ATP phosphohydrolase, encoded by KLMA_50295.
- ATP + H2O -> H+ + ADP + phosphate in the cytoplasm. ATP phosphohydrolase, encoded by KLMA_50381.
- H2O + ATP -> H+ + ADP + phosphate in the mitochondrion. ATP phosphohydrolase, encoded by KLMA_10772.
- H2O + ATP -> H+ + ADP + phosphate in the mitochondrion. ATP phosphohydrolase, encoded by KLMA_50113.
- ATP -> diphosphate + 3,5-cyclic AMP in the cytoplasm. ATP diphosphate-lyase (cyclizing; 3',5'-cyclic-AMP-forming), encoded by KLMA_30227.
- H2O + 3,5-cyclic AMP -> H+ + AMP in the cytoplasm. adenosine 3',5'-phosphate 5'-nucleotidohydrolase, encoded by KLMA_60406.
- H2O + 3,5-cyclic AMP -> H+ + AMP in the cytoplasm. adenosine 3',5'-phosphate 5'-nucleotidohydrolase, encoded by KLMA_30588.
- ADP + H2O -> H+ + AMP + phosphate in the cytoplasm. ADP phosphohydrolase, encoded by KLMA_50381.
- H+ + ADP + ATP -> phosphate + P(1),P(4)-bis(5-adenosyl) tetraphosphate in the cytoplasm. ADP:ATP adenylyltransferase, encoded by KLMA_10035.
- ATP + AMP -> 2 ADP in the cytoplasm. ATP:AMP phosphotransferase, encoded by KLMA_20165.
- ATP + AMP -> 2 ADP in the cytoplasm. ATP:AMP phosphotransferase, encoded by KLMA_30292.
- H+ + AMP + H2O -> ammonium + IMP in the cytoplasm. AMP aminohydrolase, encoded by KLMA_70014.
- AMP + H2O -> phosphate + adenosine in the cytoplasm. Adenosine 5'-monophosphate phosphohydrolase, encoded by KLMA_30643.
- AMP + H2O -> phosphate + adenosine in the cytoplasm. Adenosine 5'-monophosphate phosphohydrolase, encoded by KLMA_30679.
- AMP + diphosphate -> PRPP + adenine in the cytoplasm. AMP:diphosphate phospho-D-ribosyltransferase, encoded by KLMA_40587.
- AMP + diphosphate -> PRPP + adenine in the cytoplasm. AMP:diphosphate phospho-D-ribosyltransferase, encoded by KLMA_10294.
- AMP + diphosphate -> PRPP + adenine in the cytoplasm. AMP:diphosphate phospho-D-ribosyltransferase, encoded by KLMA_40502.
- H2O + GDP -> H+ + phosphate + GMP in the cytoplasm. GDP phosphohydrolase, encoded by KLMA_30281.
- H2O + GDP -> H+ + phosphate + GMP in the cytoplasm. GDP phosphohydrolase, encoded by KLMA_50381.
- H+ + ATP + GDP -> ADP + GTP in the cytoplasm. ATP:GDP phosphotransferase, encoded by KLMA_10663.
- ADP + GTP -> H+ + ATP + GDP in the cytoplasm. ATP:GDP phosphotransferase, encoded by KLMA_10663.
- H2O + GTP -> 2 H+ + phosphate + GDP in the cytoplasm. GTP phosphohydrolase, encoded by KLMA_20110.
- H2O + GTP -> 2 H+ + phosphate + GDP in the cytoplasm. GTP phosphohydrolase, encoded by KLMA_10794.
- H2O + GTP -> 2 H+ + phosphate + GDP in the cytoplasm. GTP phosphohydrolase, encoded by KLMA_30595.
- H2O + GTP -> 2 H+ + phosphate + GDP in the cytoplasm. GTP phosphohydrolase, encoded by KLMA_10222.
- H2O + GTP -> 2 H+ + phosphate + GDP in the cytoplasm. GTP phosphohydrolase, encoded by KLMA_20808.
- H2O + GTP -> 2 H+ + phosphate + GDP in the cytoplasm. GTP phosphohydrolase, encoded by KLMA_80208.
- H2O + GTP -> 2 H+ + phosphate + GDP in the cytoplasm. GTP phosphohydrolase, encoded by KLMA_40556.
- H2O + GTP -> 2 H+ + phosphate + GDP in the cytoplasm. GTP phosphohydrolase, encoded by KLMA_30071.
- H2O + GTP -> 2 H+ + phosphate + GDP in the cytoplasm. GTP phosphohydrolase, encoded by KLMA_50381.
- H2O + GTP -> 2 H+ + diphosphate + GMP in the cytoplasm. GTP diphosphohydrolase (diphosphate-forming);, encoded by KLMA_30281.
- H2O + GTP -> 2 H+ + diphosphate + GMP in the cytoplasm. GTP diphosphohydrolase (diphosphate-forming);, encoded by KLMA_30042.
- H2O + GTP -> 2 H+ + diphosphate + GMP in the cytoplasm. GTP diphosphohydrolase (diphosphate-forming);, encoded by KLMA_50381.
- GTP -> H+ + diphosphate + 3,5-cyclic GMP in the cytoplasm. GTP diphosphate-lyase (cyclizing; 3',5'-cyclic-GMP-forming), encoded by KLMA_30227.
- H2O + 3,5-cyclic GMP -> H+ + GMP in the cytoplasm. Guanosine 3',5'-cyclic phosphate 5'-nucleotidohydrolase, encoded by KLMA_60406.
- H2O + 3,5-cyclic GMP -> H+ + GMP in the cytoplasm. Guanosine 3',5'-cyclic phosphate 5'-nucleotidohydrolase, encoded by KLMA_30588.
- H2O + ITP -> H+ + phosphate + IDP in the cytoplasm. ITP phosphohydrolase, encoded by KLMA_50381.
- H2O + ITP -> H+ + diphosphate + IMP in the cytoplasm. Inosine 5'-triphosphate pyrophosphohydrolase, encoded by KLMA_30281.
- H2O + ITP -> H+ + diphosphate + IMP in the cytoplasm. Inosine 5'-triphosphate pyrophosphohydrolase, encoded by KLMA_30042.
- H2O + ITP -> H+ + diphosphate + IMP in the cytoplasm. Inosine 5'-triphosphate pyrophosphohydrolase, encoded by KLMA_50381.
- H2O + oxygen + urate -> hydrogen peroxide + 5-hydroxyisourate in the cytoplasm. Urate:oxygen oxidoreductase, encoded by KLMA_20057.
- H2O + 5-hydroxyisourate -> 5-hydroxy-2-oxo-4-ureido-2,5-dihydro-1H-imidazole-5-carboxylate in the cytoplasm. 5-hydroxyisourate amidohydrolase, encoded by KLMA_60206.
- 5-hydroxy-2-oxo-4-ureido-2,5-dihydro-1H-imidazole-5-carboxylate -> H2O + 5-hydroxyisourate in the cytoplasm. 5-hydroxyisourate amidohydrolase, encoded by KLMA_60206.
- H2O + XTP -> H+ + diphosphate + xanthosine-5-phosphate in the cytoplasm. XTP pyrophosphohydrolase, encoded by KLMA_30281.
- H2O + XTP -> H+ + diphosphate + xanthosine-5-phosphate in the cytoplasm. XTP pyrophosphohydrolase, encoded by KLMA_30042.
- H2O + XTP -> H+ + diphosphate + xanthosine-5-phosphate in the cytoplasm. XTP pyrophosphohydrolase, encoded by KLMA_50381.
- H2O + guanosine 3-diphosphate 5-triphosphate -> H+ + phosphate + guanosine 3,5-bis(diphosphate) in the cytoplasm. guanosine 3'-diphosphate 5'-triphosphate 5'-phosphohydrolase, encoded by KLMA_40488.
- H2O + dITP -> H+ + diphosphate + 2'-deoxyinosine 5-phosphate in the cytoplasm. 2'-Deoxyinosine-5'-triphosphate pyrophosphohydrolase, encoded by KLMA_30281.
- H2O + dITP -> H+ + diphosphate + 2'-deoxyinosine 5-phosphate in the cytoplasm. 2'-Deoxyinosine-5'-triphosphate pyrophosphohydrolase, encoded by KLMA_30042.
- H2O + dITP -> H+ + diphosphate + 2'-deoxyinosine 5-phosphate in the cytoplasm. 2'-Deoxyinosine-5'-triphosphate pyrophosphohydrolase, encoded by KLMA_50381.
- H2O + 5,6-dihydrothymine -> 3-ureidoisobutyrate in the cytoplasm. 5,6-Dihydrothymine amidohydrolase, encoded by KLMA_60002.
- H2O + 5,6-dihydrouracil -> 3-ureidopropionate in the cytoplasm. 5,6-Dihydrouracil amidohydrolase, encoded by KLMA_60002.
- H2O + UDP -> H+ + phosphate + UMP in the cytoplasm. UDP phosphohydrolase, encoded by KLMA_30281.
- H2O + UDP -> H+ + phosphate + UMP in the cytoplasm. UDP phosphohydrolase, encoded by KLMA_50381.
- ATP + UDP -> ADP + UTP in the cytoplasm. ATP:UDP phosphotransferase, encoded by KLMA_10663.
- ATP + UDP -> ADP + UTP in the mitochondrion. ATP:UDP phosphotransferase, encoded by KLMA_10663.
- ADP + UTP -> ATP + UDP in the mitochondrion. ATP:UDP phosphotransferase, encoded by KLMA_10663.
- ATP + UMP -> ADP + UDP in the mitochondrion. ATP:UMP phosphotransferase, encoded by KLMA_40365.
- H2O + CMP -> phosphate + cytidine in the cytoplasm. Cytidine-5'-monophosphate phosphohydrolase, encoded by KLMA_30643.
- ATP + cytidine -> H+ + ADP + CMP in the cytoplasm. ATP:cytidine 5'-phosphotransferase, encoded by KLMA_50229.
- ATP + cytidine -> H+ + ADP + CMP in the cytoplasm. ATP:cytidine 5'-phosphotransferase, encoded by KLMA_60464.
- GTP + cytidine -> 2 H+ + GDP + CMP in the cytoplasm. GTP:cytidine 5'-phosphotransferase, encoded by KLMA_50229.
- GTP + cytidine -> 2 H+ + GDP + CMP in the cytoplasm. GTP:cytidine 5'-phosphotransferase, encoded by KLMA_60464.
- ITP + cytidine -> H+ + CMP + IDP in the cytoplasm. ITP:cytidine 5'-phosphotransferase, encoded by KLMA_50229.
- ITP + cytidine -> H+ + CMP + IDP in the cytoplasm. ITP:cytidine 5'-phosphotransferase, encoded by KLMA_60464.
- H+ + H2O + cytidine -> ammonium + uridine in the cytoplasm. Cytidine aminohydrolase, encoded by KLMA_50565.
- H2O + CMP -> phosphate + cytidine in the cytoplasm. Cytidine-5'-monophosphate phosphohydrolase, encoded by KLMA_30679.
- H+ + H2O + cytosine -> ammonium + uracil in the cytoplasm. Cytosine aminohydrolase, encoded by KLMA_80334.
- H+ + NADPH + TRX1 disulphide -> NADP(+) + TRX1 in the mitochondrion. NADPH:oxidized-thioredoxin oxidoreductase, encoded by KLMA_20243 and KLMA_10787.
- H+ + ATP + dTDP -> ADP + dTTP in the mitochondrion. ATP:dTDP phosphotransferase, encoded by KLMA_10663.
- H2O + NAD + succinic semialdehyde -> 2 H+ + NADH + succinate in the mitochondrion. Succinate-semialdehyde:NAD+ oxidoreductase, encoded by KLMA_30136.
- H2O + NAD + succinic semialdehyde -> 2 H+ + NADH + succinate in the mitochondrion. Succinate-semialdehyde:NAD+ oxidoreductase, encoded by KLMA_60125.
- NAD + dihydrolipoylprotein -> H+ + NADH + lipoylprotein in the mitochondrion. dihydrolipoylprotein:NAD+ oxidoreductase, encoded by KLMA_60420.
- L-threonine -> ammonium + 2-oxobutanoate in the mitochondrion. L-threonine ammonia-lyase (2-oxobutanoate-forming), encoded by KLMA_50297.
- CO2 + NADH + 2-oxobutanoate -> NAD + D-erythro-3-methylmalate in the mitochondrion. (2R,3S)-3-methylmalate:NAD+ oxidoreductase, encoded by KLMA_20483.
- H2O + L-cystine -> pyruvate + ammonium + thiocysteine in the cytoplasm. L-Cystine L-Cysteine-lyase (deaminating), encoded by KLMA_20354.
- H2O + L-cystine -> pyruvate + ammonium + thiocysteine in the cytoplasm. L-Cystine L-Cysteine-lyase (deaminating), encoded by KLMA_80406.
- H2O + L-cystine -> pyruvate + ammonium + thiocysteine in the cytoplasm. L-Cystine L-Cysteine-lyase (deaminating), encoded by KLMA_30325.
- 2 H+ + H2O + agmatine -> urea + putrescine in the cytoplasm. Agmatine amidinohydrolase, encoded by KLMA_40359.
- 2 H+ + H2O + agmatine -> urea + putrescine in the cytoplasm. Agmatine amidinohydrolase, encoded by KLMA_60553.
- oxygen + D-proline -> hydrogen peroxide + 1-pyrroline-2-carboxylate in the cytoplasm. D-Proline:oxygen oxidoreductase, encoded by KLMA_10437.
- oxygen + D-proline -> hydrogen peroxide + 1-pyrroline-2-carboxylate in the cytoplasm. D-Proline:oxygen oxidoreductase, encoded by KLMA_20774.
- oxygen + D-proline -> hydrogen peroxide + 1-pyrroline-2-carboxylate in the cytoplasm. D-Proline:oxygen oxidoreductase, encoded by KLMA_30640.
- H2O + 4-guanidinobutanamide -> ammonium + 4-guanidinobutanoic acid in the cytoplasm. 4-Guanidinobutanamide amidohydrolase, encoded by KLMA_50328.
- H2O + 4-guanidinobutanamide -> ammonium + 4-guanidinobutanoic acid in the cytoplasm. 4-Guanidinobutanamide amidohydrolase, encoded by KLMA_20827.
- H2O + 4-guanidinobutanamide -> ammonium + 4-guanidinobutanoic acid in the cytoplasm. 4-Guanidinobutanamide amidohydrolase, encoded by KLMA_20834.
- H2O + 4-guanidinobutanamide -> ammonium + 4-guanidinobutanoic acid in the cytoplasm. 4-Guanidinobutanamide amidohydrolase, encoded by KLMA_80318.
- H+ + H2O + oxygen + histamine -> hydrogen peroxide + ammonium + imidazole-4-acetaldehyde in the cytoplasm. 1H-Imidazole-4-ethanamine:oxygen oxidoreductase (deaminating) (copper-containing), encoded by KLMA_60327.
- H2O + 2-phenylacetamide -> ammonium + phenylacetic acid in the cytoplasm. 2-phenylacetamide amidohydrolase, encoded by KLMA_50328.
- H2O + 2-phenylacetamide -> ammonium + phenylacetic acid in the cytoplasm. 2-phenylacetamide amidohydrolase, encoded by KLMA_20827.
- H2O + 2-phenylacetamide -> ammonium + phenylacetic acid in the cytoplasm. 2-phenylacetamide amidohydrolase, encoded by KLMA_20834.
- H2O + 2-phenylacetamide -> ammonium + phenylacetic acid in the cytoplasm. 2-phenylacetamide amidohydrolase, encoded by KLMA_80318.
- H2O + (indol-3-yl)acetamide -> ammonium + indole-3-acetate in the cytoplasm. Indole-3-acetamide amidohydrolase, encoded by KLMA_50328.
- H2O + (indol-3-yl)acetamide -> ammonium + indole-3-acetate in the cytoplasm. Indole-3-acetamide amidohydrolase, encoded by KLMA_20827.
- H2O + (indol-3-yl)acetamide -> ammonium + indole-3-acetate in the cytoplasm. Indole-3-acetamide amidohydrolase, encoded by KLMA_20834.
- H2O + (indol-3-yl)acetamide -> ammonium + indole-3-acetate in the cytoplasm. Indole-3-acetamide amidohydrolase, encoded by KLMA_80318.
- oxygen + melatonin + reduced flavoprotein -> H2O + 6-hydroxymelatonin + oxidized flavoprotein in the cytoplasm. substrate,reduced-flaboprotein:oxygen oxidoreductase (RH-hydroxylating or -epoxidizing), encoded by KLMA_10298.
- H+ + 2 H2O + gamma-amino-gamma-cyanobutanoate -> ammonium + DL-glutamate in the cytoplasm. gamma-Amino-gamma-cyanobutanoate aminohydrolase, encoded by KLMA_60032.
- H+ + 2 H2O + gamma-amino-gamma-cyanobutanoate -> ammonium + DL-glutamate in the cytoplasm. gamma-Amino-gamma-cyanobutanoate aminohydrolase, encoded by KLMA_30641.
- H2O + oxygen + D-ornithine -> hydrogen peroxide + ammonium + 5-amino-2-oxopentanoic acid in the cytoplasm. D-Ornithine:oxygen oxidoreductase (deaminating), encoded by KLMA_10437.
- H2O + oxygen + D-ornithine -> hydrogen peroxide + ammonium + 5-amino-2-oxopentanoic acid in the cytoplasm. D-Ornithine:oxygen oxidoreductase (deaminating), encoded by KLMA_20774.
- H2O + oxygen + D-ornithine -> hydrogen peroxide + ammonium + 5-amino-2-oxopentanoic acid in the cytoplasm. D-Ornithine:oxygen oxidoreductase (deaminating), encoded by KLMA_30640.
- H+ + H2O + oxygen + D-arginine -> hydrogen peroxide + ammonium + 5-guanidino-2-oxopentanoate in the cytoplasm. D-Arginine:oxygen oxidoreductase (deaminating), encoded by KLMA_10437.
- H+ + H2O + oxygen + D-arginine -> hydrogen peroxide + ammonium + 5-guanidino-2-oxopentanoate in the cytoplasm. D-Arginine:oxygen oxidoreductase (deaminating), encoded by KLMA_20774.
- H+ + H2O + oxygen + D-arginine -> hydrogen peroxide + ammonium + 5-guanidino-2-oxopentanoate in the cytoplasm. D-Arginine:oxygen oxidoreductase (deaminating), encoded by KLMA_30640.
- ATP + 2 H2O + 5-oxoproline -> 2 H+ + ADP + phosphate + L-glutamate in the cytoplasm. 5-oxo-L-proline amidohydrolase (ATP-hydrolysing), encoded by KLMA_10012.
- ATP + 2 H2O + 5-oxoproline -> 2 H+ + ADP + phosphate + L-glutamate in the cytoplasm. 5-oxo-L-proline amidohydrolase (ATP-hydrolysing), encoded by KLMA_40007.
- ATP + 2 H2O + 5-oxoproline -> 2 H+ + ADP + phosphate + L-glutamate in the cytoplasm. 5-oxo-L-proline amidohydrolase (ATP-hydrolysing), encoded by KLMA_40018.
- CTP[endoplasmic reticulum] + dolichol[endoplasmic reticulum] -> H+[endoplasmic reticulum] + dolichyl phosphate[endoplasmic reticulum] + CDP[endoplasmic reticulum]. CTP:dolichol O-phosphotransferase, encoded by KLMA_60419.
- dolichyl phosphate[endoplasmic reticulum] + UDP-D-glucose[endoplasmic reticulum] -> dolichyl beta-D-glucosyl phosphate[endoplasmic reticulum] + UDP[endoplasmic reticulum]. UDPglucose:dolichyl-phosphate beta-D-glucosyltransferase, encoded by KLMA_70223.
- G00141[endoplasmic reticulum] + phosphatidylethanolamine[endoplasmic reticulum] -> diglyceride[endoplasmic reticulum] + G00151[endoplasmic reticulum]. G00141[r]+phosphatidylethanolamine[r]=>diglyceride[r]+G00151[r], encoded by KLMA_50071.
- phosphatidylethanolamine[endoplasmic reticulum] + 6-O-[alpha-D-mannosyl-(1->4)-alpha-D-glucosaminyl]-O-acyl-1-phosphatidyl-1D-myo-inositol[endoplasmic reticulum] -> 6-O-{2-O-[(2-aminoethyl)phosphoryl]-alpha-D-mannosyl-(1->4)-alpha-D-glucosaminyl}-O-acyl-1-phosphatidyl-1D-myo-inositol[endoplasmic reticulum] + diglyceride[endoplasmic reticulum]. 6-O-[alpha-D-mannosyl-(1->4)-alpha-D-glucosaminyl]-O-acyl-1-phosphatidyl-1D-myo-inositol[r]+phosphatidylethanolamine[r]=>6-O-{2-O-[(2-aminoethyl)phosphoryl]-alpha-D-mannosyl-(1->4)-alpha-D-glucosaminyl}-O-acyl-1-phosphatidyl-1D-myo-inositol[r]+diglyceride[r], encoded by KLMA_50250.
- G10617[endoplasmic reticulum] + 6-O-{2-O-[(2-aminoethyl)phosphoryl]-alpha-D-mannosyl-(1->4)-alpha-D-glucosaminyl}-O-acyl-1-phosphatidyl-1D-myo-inositol[endoplasmic reticulum] -> G10622[endoplasmic reticulum] + 6-O-{alpha-D-mannosyl-(1->6)-2-O-[(2-aminoethyl)phosphoryl]-alpha-D-mannosyl-(1->4)-alpha-D-glucosaminyl}-O-acyl-1-phosphatidyl-1D-myo-inositol[endoplasmic reticulum]. 6-O-{2-O-[(2-aminoethyl)phosphoryl]-alpha-D-mannosyl-(1->4)-alpha-D-glucosaminyl}-O-acyl-1-phosphatidyl-1D-myo-inositol[r]+G10617[r]=>6-O-{alpha-D-mannosyl-(1->6)-2-O-[(2-aminoethyl)phosphoryl]-alpha-D-mannosyl-(1->4)-alpha-D-glucosaminyl}-O-acyl-1-phosphatidyl-1D-myo-inositol[r]+G10622[r], encoded by KLMA_60113.
- G10617[endoplasmic reticulum] + 6-O-{alpha-D-mannosyl-(1->6)-2-O-[(2-aminoethyl)phosphoryl]-alpha-D-mannosyl-(1->4)-alpha-D-glucosaminyl}-O-acyl-1-phosphatidyl-1D-myo-inositol[endoplasmic reticulum] -> G10622[endoplasmic reticulum] + 6-O-{alpha-D-mannosyl-(1->2)-alpha-D-mannosyl-(1->6)-2-O-[(2-aminoethyl)phosphoryl]-alpha-D-mannosyl-(1->4)-alpha-D-glucosaminyl}-O-acyl-1-phosphatidyl-1D-myo-inositol[endoplasmic reticulum]. 6-O-{alpha-D-mannosyl-(1->6)-2-O-[(2-aminoethyl)phosphoryl]-alpha-D-mannosyl-(1->4)-alpha-D-glucosaminyl}-O-acyl-1-phosphatidyl-1D-myo-inositol[r]+G10617[r]=>6-O-{alpha-D-mannosyl-(1->2)-alpha-D-mannosyl-(1->6)-2-O-[(2-aminoethyl)phosphoryl]-alpha-D-mannosyl-(1->4)-alpha-D-glucosaminyl}-O-acyl-1-phosphatidyl-1D-myo-inositol[r]+G10622[r], encoded by KLMA_60009.
- G10617[endoplasmic reticulum] + 6-O-{alpha-D-mannosyl-(1->2)-alpha-D-mannosyl-(1->6)-2-O-[(2-aminoethyl)phosphoryl]-alpha-D-mannosyl-(1->4)-alpha-D-glucosaminyl}-O-acyl-1-phosphatidyl-1D-myo-inositol[endoplasmic reticulum] -> G10622[endoplasmic reticulum] + G00140[endoplasmic reticulum]. 6-O-{alpha-D-mannosyl-(1->2)-alpha-D-mannosyl-(1->6)-2-O-[(2-aminoethyl)phosphoryl]-alpha-D-mannosyl-(1->4)-alpha-D-glucosaminyl}-O-acyl-1-phosphatidyl-1D-myo-inositol[r]+G10617[r]=>G00140[r]+G10622[r], encoded by KLMA_10289.
- G10595[endoplasmic reticulum] + G10622[endoplasmic reticulum] -> G00006[endoplasmic reticulum] + G10617[endoplasmic reticulum]. G00006[r]+G10617[r]<=>G10595[r]+G10622[r], encoded by KLMA_80379.
- G00006[endoplasmic reticulum] + G10617[endoplasmic reticulum] -> G10595[endoplasmic reticulum] + G10622[endoplasmic reticulum]. G00006[r]+G10617[r]<=>G10595[r]+G10622[r], encoded by KLMA_80379.
- G10595[endoplasmic reticulum] + G10617[endoplasmic reticulum] -> G10622[endoplasmic reticulum] + G10596[endoplasmic reticulum]. G10595[r]+G10617[r]<=>G10596[r]+G10622[r], encoded by KLMA_50609.
- G10622[endoplasmic reticulum] + G10596[endoplasmic reticulum] -> G10595[endoplasmic reticulum] + G10617[endoplasmic reticulum]. G10595[r]+G10617[r]<=>G10596[r]+G10622[r], encoded by KLMA_50609.
- G10617[endoplasmic reticulum] + G10596[endoplasmic reticulum] -> G10622[endoplasmic reticulum] + G10597[endoplasmic reticulum]. G10596[r]+G10617[r]<=>G10597[r]+G10622[r], encoded by KLMA_70199.
- G10622[endoplasmic reticulum] + G10597[endoplasmic reticulum] -> G10617[endoplasmic reticulum] + G10596[endoplasmic reticulum]. G10596[r]+G10617[r]<=>G10597[r]+G10622[r], encoded by KLMA_70199.
- G10617[endoplasmic reticulum] + G10597[endoplasmic reticulum] -> G10622[endoplasmic reticulum] + G00007[endoplasmic reticulum]. G10597[r]+G10617[r]<=>G00007[r]+G10622[r], encoded by KLMA_50609.
- G10622[endoplasmic reticulum] + G00007[endoplasmic reticulum] -> G10617[endoplasmic reticulum] + G10597[endoplasmic reticulum]. G10597[r]+G10617[r]<=>G00007[r]+G10622[r], encoded by KLMA_50609.
- G10622[endoplasmic reticulum] + G10599[endoplasmic reticulum] -> G10598[endoplasmic reticulum] + G10618[endoplasmic reticulum]. G10598[r]+G10618[r]<=>G10599[r]+G10622[r], encoded by KLMA_30269.
- G10598[endoplasmic reticulum] + G10618[endoplasmic reticulum] -> G10622[endoplasmic reticulum] + G10599[endoplasmic reticulum]. G10598[r]+G10618[r]<=>G10599[r]+G10622[r], encoded by KLMA_30269.
- G10599[endoplasmic reticulum] + G10618[endoplasmic reticulum] -> G00008[endoplasmic reticulum] + G10622[endoplasmic reticulum]. G10599[r]+G10618[r]<=>G00008[r]+G10622[r], encoded by KLMA_60055.
- G00008[endoplasmic reticulum] + protein asparagine[endoplasmic reticulum] -> dolichyl diphosphate[endoplasmic reticulum] + G00009[endoplasmic reticulum]. G00008[r]+protein asparagine[r]<=>dolichyl diphosphate[r]+G00009[r], encoded by KLMA_30378.
- dolichyl diphosphate[endoplasmic reticulum] + G00009[endoplasmic reticulum] -> G00008[endoplasmic reticulum] + protein asparagine[endoplasmic reticulum]. G00008[r]+protein asparagine[r]<=>dolichyl diphosphate[r]+G00009[r], encoded by KLMA_30378.
- G00008[endoplasmic reticulum] + G10622[endoplasmic reticulum] -> G10599[endoplasmic reticulum] + G10618[endoplasmic reticulum]. G10599[r]+G10618[r]<=>G00008[r]+G10622[r], encoded by KLMA_60055.
- H+ + ATP + thiamine -> TDP + AMP in the cytoplasm. ATP:thiamine diphosphotransferase, encoded by KLMA_40487.
- H+ + ATP + thiamine -> TDP + AMP in the cytoplasm. ATP:thiamine diphosphotransferase, encoded by KLMA_20566.
- ATP + 4-amino-5-hydroxymethyl-2-methylpyrimidine -> H+ + ADP + 4-amino-2-methyl-5-phosphomethylpyrimidine in the cytoplasm. ATP:4-amino-5-hydroxymethyl-2-methylpyrimidine 5-phosphotransferase, encoded by KLMA_30047.
- ATP + 4-amino-2-methyl-5-phosphomethylpyrimidine -> ADP + 4-amino-2-methyl-5-diphosphomethylpyrimidine in the cytoplasm. ATP:4-amino-2-methyl-5-phosphomethylpyrimidine phosphotransferase, encoded by KLMA_30047.
- 3 H+ + 4-amino-2-methyl-5-diphosphomethylpyrimidine + 4-methyl-5-(2-phosphonooxyethyl)thiazole -> diphosphate + TMP in the cytoplasm. 2-methyl-4-amino-5-hydroxymethylpyrimidine-diphosphate:4-methyl-5-(2-phosphoethyl)-thiazole 2-methyl-4-aminopyridine-5-methenyltransferase, encoded by KLMA_40552.
- ATP + 5-(2-hydroxyethyl)-4-methylthiazole -> H+ + ADP + 4-methyl-5-(2-phosphonooxyethyl)thiazole in the cytoplasm. ATP:4-methyl-5-(2-hydroxyethyl)-thiazole 2-phosphotransferase, encoded by KLMA_40552.
- H2O + FAD -> 2 H+ + AMP + FMN in the cytoplasm. FAD nucleotidohydrolase, encoded by KLMA_10559.
- 3 H2O + GTP -> 3 H+ + diphosphate + formate + 2,5-diamino-4-hydroxy-6-(5-phosphoribosylamino)pyrimidine in the cytoplasm. GTP 7,8-8,9-dihydrolase (diphosphate-forming), encoded by KLMA_70349.
- oxygen + pyridoxine -> hydrogen peroxide + pyridoxal in the cytoplasm. Pyridoxine:oxygen oxidoreductase (deaminating), encoded by KLMA_70278.